# Nitrotoluene degradation - Escherichia coli LY180
KEGG pathway ecol00633
Organism: Escherichia coli LY180 (Prokaryotes > Bacteria > Enterobacteria > Escherichia)
The steps and any description are KEGG's general ones. This genome's genes are matched to them by orthology.
Class: Metabolism > Xenobiotics biodegradation and metabolism

Reactions:
* Trinitrotoluene => 4-Hydroxylamino-2,6-dinitrotoluene. Trinitrotoluene + 2 NADPH + 2 H+ <=> 4-Hydroxylamino-2,6-dinitrotoluene + 2 NADP+ + H2O (R08014, EC 1.-.-.-). Catalysed by nitroreductase / dihydropteridine reductase: LY180_03120; N-ethylmaleimide reductase: LY180_08605.
* 2,4-Diamino-6-nitrotoluene <=> 2,4-Diamino-6-hydroxylaminotoluene (R08034, EC 1.12.99.6). Catalysed by hydrogenase large subunit: LY180_05105, LY180_15500; hydrogenase small subunit: LY180_05100, LY180_15515.
* Trinitrotoluene => 4-Hydroxylamino-2,6-dinitrotoluene. Trinitrotoluene + 2 NADH + 2 H+ <=> 4-Hydroxylamino-2,6-dinitrotoluene + 2 NAD+ + H2O (R08017, EC 1.-.-.-). Catalysed by nitroreductase / dihydropteridine reductase: LY180_03120; N-ethylmaleimide reductase: LY180_08605.
* Trinitrotoluene => 2-Hydroxylamino-4,6-dinitrotoluene. Trinitrotoluene + 2 NADH + 2 H+ <=> 2-Hydroxylamino-4,6-dinitrotoluene + 2 NAD+ + H2O (R08042, EC 1.-.-.-). Catalysed by nitroreductase / dihydropteridine reductase: LY180_03120; N-ethylmaleimide reductase: LY180_08605.

Other genes on the map:
* LY180_04480: nitroreductase
